# Inositol phosphate metabolism - Dehalobacter sp. DCA
KEGG pathway ded00562
Organism: Dehalobacter sp. DCA (Prokaryotes > Bacteria > Clostridia > Dehalobacter)
Projected from a reference pathway through KEGG orthologs, so not all of it need apply to this organism.
Class: Metabolism > Carbohydrate metabolism

Reactions
* 1D-myo-Inositol 3-phosphate => myo-Inositol. 1D-myo-Inositol 3-phosphate + H2O <=> myo-Inositol + Orthophosphate (R01187, EC 3.1.3.25). Catalysed by myo-inositol-1(or 4)-monophosphatase: DHBDCA_p1017.
* Inositol 1-phosphate => myo-Inositol. Inositol 1-phosphate + H2O <=> myo-Inositol + Orthophosphate (R01185, EC 3.1.3.25). Catalysed by myo-inositol-1(or 4)-monophosphatase: DHBDCA_p1017.
* Glycerone phosphate => D-Glyceraldehyde 3-phosphate. D-Glyceraldehyde 3-phosphate <=> Glycerone phosphate (R01015, EC 5.3.1.1). Catalysed by triosephosphate isomerase (TIM): tpiA (DHBDCA_p2822).
* myo-Inositol 4-phosphate => myo-Inositol. myo-Inositol 4-phosphate + H2O <=> myo-Inositol + Orthophosphate (R01186, EC 3.1.3.25). Catalysed by myo-inositol-1(or 4)-monophosphatase: DHBDCA_p1017.
